A KEGG organism pathway
Organism: Acinetobacter sp. LoGeW2-3 (Prokaryotes > Bacteria > other Gammaproteobacteria > Acinetobacter)
Derived from the reference map by orthology, which does not show that the pathway is active here.
Only part of this genome's gene assignments is listed here.

[Reaction sequence 1]
(1) 3-Methyl-2-oxobutanoic acid + Acetyl-CoA => alpha-Isopropylmalate. alpha-Isopropylmalate + CoA <=> Acetyl-CoA + 3-Methyl-2-oxobutanoic acid + H2O (R01213, EC 2.3.3.13). Catalysed by 2-isopropylmalate synthase: leuA (BS636_03215).
(2) alpha-Isopropylmalate <=> (2R,3S)-3-Isopropylmalate. alpha-Isopropylmalate <=> 2-Isopropylmaleate + H2O (R03968, EC 4.2.1.33). Catalysed by 3-isopropylmalate/(R)-2-methylmalate dehydratase large subunit: leuC (BS636_03485); 3-isopropylmalate/(R)-2-methylmalate dehydratase small subunit: leuD (BS636_03480). Then: (2R,3S)-3-Isopropylmalate <=> 2-Isopropylmaleate + H2O (R04001, EC 4.2.1.33). Catalysed by 3-isopropylmalate/(R)-2-methylmalate dehydratase large subunit: leuC; 3-isopropylmalate/(R)-2-methylmalate dehydratase small subunit: leuD.
(3) (2R,3S)-3-Isopropylmalate => 4-Methyl-2-oxopentanoate. (2R,3S)-3-Isopropylmalate + NAD+ <=> (2S)-2-Isopropyl-3-oxosuccinate + NADH + H+ (R04426, EC 1.1.1.85). Catalysed by 3-isopropylmalate dehydrogenase: leuB (BS636_03470). Then: 4-Methyl-2-oxopentanoate + CO2 <=> (2S)-2-Isopropyl-3-oxosuccinate (R01652). Non-enzymatic.

[Reaction sequence 2 (genes listed for only part of it)]
(1) Pyruvate => (R)-2-Methylmalate. Reaction R07399.
(2) (R)-2-Methylmalate => 2-Methylmaleate. (R)-2-Methylmalate <=> 2-Methylmaleate + H2O (R03896, EC 4.2.1.35). Catalysed by 3-isopropylmalate/(R)-2-methylmalate dehydratase large subunit: leuC; 3-isopropylmalate/(R)-2-methylmalate dehydratase small subunit: leuD.
(3) 2-Methylmaleate => D-erythro-3-Methylmalate. 2-Methylmaleate + H2O <=> D-erythro-3-Methylmalate (R03898, EC 4.2.1.35). Catalysed by 3-isopropylmalate/(R)-2-methylmalate dehydratase large subunit: leuC; 3-isopropylmalate/(R)-2-methylmalate dehydratase small subunit: leuD.
(4) D-erythro-3-Methylmalate => 2-Oxobutanoate. 2-Oxobutanoate + CO2 + NADH + H+ <=> D-erythro-3-Methylmalate + NAD+ (R00994, EC 1.1.1.85). Catalysed by 3-isopropylmalate dehydrogenase: leuB.

[Further reactions]
  3-Methyl-2-oxobutanoic acid => L-Valine. L-Valine + 2-Oxoglutarate <=> 3-Methyl-2-oxobutanoic acid + L-Glutamate (R01214, EC 2.6.1.42). Catalysed by branched-chain amino acid aminotransferase: BS636_02850.
  (S)-3-Methyl-2-oxopentanoic acid => L-Isoleucine. L-Isoleucine + 2-Oxoglutarate <=> (S)-3-Methyl-2-oxopentanoic acid + L-Glutamate (R02199, EC 2.6.1.42). Catalysed by branched-chain amino acid aminotransferase: BS636_02850.
  L-Threonine => 2-Oxobutanoate. L-Threonine <=> 2-Oxobutanoate + Ammonia (R00996, EC 4.3.1.19). Catalysed by threonine dehydratase: ilvA (BS636_13840).
  3-Methyl-2-oxobutanoic acid <=> L-Valine. L-Valine + Pyruvate <=> 3-Methyl-2-oxobutanoic acid + L-Alanine (R01215, EC 2.6.1.66). Catalysed by alanine-synthesizing transaminase: BS636_10760.
  L-Leucine <=> 4-Methyl-2-oxopentanoate. L-Leucine + 2-Oxoglutarate <=> 4-Methyl-2-oxopentanoate + L-Glutamate (R01090, EC 2.6.1.42). Catalysed by branched-chain amino acid aminotransferase: BS636_02850.

Name of this pathway: Valine, leucine and isoleucine biosynthesis - Acinetobacter sp. LoGeW2-3
KEGG pathway acig00290
Class: Metabolism > Amino acid metabolism

[Modules complete in this genome]
  Valine/isoleucine biosynthesis, pyruvate => valine / 2-oxobutanoate => isoleucine (M00019)
  Isoleucine biosynthesis, threonine => 2-oxobutanoate => isoleucine (M00570)
  Leucine biosynthesis, 2-oxoisovalerate => 2-oxoisocaproate (M00432)
